One subsystem of Lactobacillus rhamnosus strain ASCC 3029 (Tjmoutinho/Lactobacillus), a genome-scale metabolic model of Lacticaseibacillus rhamnosus: 4 reactions and 3 genes.
The model file names no subsystems; reactions are grouped by the subsystem or pathway that their identifiers have in BiGG, VMH, KEGG or MetaCyc, so a group may be only a fragment of its pathway.

1. rxn03366, EC 1.2.1.-
   H2O + NADP + 5-(2'-Formylethyl)-4,6-dihydroxypicolinate <-> NADPH + 2 H+ + 5-(2'-Carboxyethyl)-4,6-dihydroxypicolinate  (cytosol)
   Genes: 47715_._210_._peg_._2237

2. rxn03365, EC 1.2.1.-
   H2O + NAD + 5-(2'-Formylethyl)-4,6-dihydroxypicolinate <-> NADH + 2 H+ + 5-(2'-Carboxyethyl)-4,6-dihydroxypicolinate  (cytosol)
   Genes: 47715_._210_._peg_._2237

3. 2-oxoadipate dehydrogenase complex, EC 1.2.4.2, 1.8.1.4, 2.3.1.61
   NAD + CoA + H+ + 2-Oxoadipate <-> NADH + CO2 + Glutaryl-CoA  (cytosol)
   Genes: 47715_._210_._peg_._366

4. Indole-3-acetamide amidohydrolase, EC 3.5.1.4
   H2O + Indole-3-acetamide -> NH3 + Indoleacetate  (cytosol)
   Genes: 47715_._210_._peg_._2111

Subsystem: Tryptophan metabolism